One subsystem of bin_022 (David-Lee86/min-com-choc), a genome-scale metabolic model of an organism or community that the file does not name: 3 reactions and 2 genes.

reaction | equation | compartment | EC | gene rule | PMID
aspartate:succinate antiport | succinate [cytosol] + L-aspartate [extracellular] ⇌ L-aspartate [cytosol] + succinate [extracellular] | several | - | - | -
L-Aspartate ammonia-lyase | L-aspartate ⇌ ammonium + fumarate | cytosol | - | bin_022_contig46_28138_29631_- | -
L-Glutamate:ammonia ligase (ADP-forming) | ammonium + L-glutamate + ATP → H+ + L-glutamine + ADP + phosphate | cytosol | - | bin_022_contig33_52596_54236_+ | -

Subsystem: L-aspartate degradation III (anaerobic)